Citric acid cycle in Staphylococcus aureus subsp aureus IS 55
Subsystem of AGORA2 Staphylococcus aureus subsp aureus IS 55, a genome-scale metabolic model of Staphylococcus aureus subsp aureus IS 55, version 2.01. It holds 21 reactions and 22 genes.

reaction | equation | compartment | EC | gene rule | PMID
aconitase (half-reaction A, Citrate hydro-lyase) | Citrate <-> cis-Aconitate + H2O | cytosol | 4.2.1.3 | IS55_0936 and unknown gene | -
aconitase (half-reaction B, Isocitrate hydro-lyase) | cis-Aconitate + H2O <-> Isocitrate | cytosol | 4.2.1.3 | unknown gene and IS55_0936 | -
isocitrate dehydrogenase NAD irreversible | Isocitrate + NAD+ -> 2-Oxoglutarate + CO2 + NADH | cytosol | - | - | -
2-oxoglutarate synthase (rev) | CO2 + Reduced ferredoxin + Succinyl-CoA <-> 2-Oxoglutarate + CoA + Oxidized ferredoxin + H+ | cytosol | 1.2.7.3 | 904777.3.2679_15.peg | -
2-oxoglutarate dehydrogenase | 2-Oxoglutarate + H+ + Thiamine diphosphate -> 3-Carboxy-1-hydroxypropyl-ThPP + CO2 | cytosol | 1.2.4.2 | 904777.3.354_12.peg or 904777.3.355_11.peg | -
3-Carboxy-1-hydroxypropyl-ThPP:lipoamide | 3-Carboxy-1-hydroxypropyl-ThPP + lipoamide <-> S-Succinyldihydrolipoamide + Thiamine diphosphate | cytosol | 1.2.4.2 | 904777.3.354_12.peg or 904777.3.355_11.peg | -
Isocitrate Dehydrogenase (NADP) | Isocitrate + NADP+ -> 2-Oxoglutarate + CO2 + NADPH | cytosol | 1.1.1.42 | 904777.3.694_7.peg | -
Oxaloacetate synthase, reversible | Citrate + CoA + H+ <-> Acetyl-CoA + H2O + Oxaloacetate | cytosol | 2.3.3.1, 2.3.3.3, 4.1.3.7 | 904777.3.695.peg | -
Malate Dehydrogenase | L-malate + NAD+ <-> H+ + NADH + Oxaloacetate | cytosol | 1.1.1.299, 1.1.1.37 | 904777.3.1135_38.peg or 904777.3.2175_38.peg | -
phosphoenolpyruvate carboxykinase | ATP + Oxaloacetate -> ADP + CO2 + Phosphoenolpyruvate | cytosol | 4.1.1.49 | 904777.3.2445_20.peg | -
succinate dehyrdogenase | FADH2 + Ubiquinone-8 <-> FAD + Ubiquinol-8 | cytosol | 1.3.99.1 | (IS55_2420 and IS55_2419) or IS55_2421 | -
fumarate reductase | Fumarate + Ubiquinol-8 -> Ubiquinone-8 + Succinate | cytosol | 1.3.99.1 | - | -
succinate dehydrogenase | FAD + Succinate <-> FADH2 + Fumarate | cytosol | 1.3.5.2 | IS55_2420 and IS55_2419 and IS55_2421 | -
Fumarase | Fumarate + H2O <-> L-malate | cytosol | 4.2.1.2 | 904777.3.395_36.peg | -
(S)-Malate:FAD oxidoreductase, irreversible | FAD + L-malate -> FADH2 + Oxaloacetate | cytosol | - | IS55_2179 or IS55_0674 | -
Malate dehydrogenase (ubiquinone 8 as acceptor) | L-malate + Ubiquinone-8 -> Oxaloacetate + Ubiquinol-8 | cytosol | 1.1.5.4 | 904777.3.1140_40.peg or 904777.3.1556_40.peg | -
Malate dehydrogenase (menaquinone 8 as acceptor) | L-malate + Menaquinone 8 -> Menaquinol 8 + Oxaloacetate | cytosol | 1.1.5.4 | 904777.3.1140_40.peg or 904777.3.1556_40.peg | -
succinate dehydrogenase (irreversible) | Ubiquinone-8 + Succinate -> Fumarate + Ubiquinol-8 | cytosol | 1.3.5.2 | 904777.3.1218_28.peg or 904777.3.1219_27.peg or 904777.3.1220_32.peg | -
succinate dehydrogenase (irreversible) (menaquinone8) | Menaquinone 8 + Succinate -> Fumarate + Menaquinol 8 | cytosol | - | 904777.3.1218_28.peg or 904777.3.1219_27.peg or 904777.3.1220_32.peg | -
succinyl-CoA synthetase (ADP-forming) | ATP + CoA + Succinate <-> ADP + phosphate + Succinyl-CoA | cytosol | 6.2.1.5 | 904777.3.2723_20.peg or 904777.3.2724_21.peg | -
succinyl-CoA:enzyme N6-(dihydrolipoyl)lysine S-succinyltransferase, irreversible | dihydrolipoamide + Succinyl-CoA -> S-Succinyldihydrolipoamide + CoA | cytosol | - | 904777.3.354_12.peg or 904777.3.355_11.peg | -

Genes: 904777.3.354_12.peg, 904777.3.355_11.peg, IS55_0936, 904777.3.395_36.peg, 904777.3.694_7.peg, IS55_2179, IS55_0674, 904777.3.1135_38.peg, 904777.3.2175_38.peg, 904777.3.1140_40.peg, 904777.3.1556_40.peg, 904777.3.695.peg, 904777.3.2679_15.peg, 904777.3.2445_20.peg, IS55_2420, IS55_2419, IS55_2421, 904777.3.1218_28.peg, 904777.3.1219_27.peg, 904777.3.1220_32.peg, 904777.3.2723_20.peg, 904777.3.2724_21.peg